Thermoanaerobacter sp. X514 (ModelSEED/ProjectNotebooks): Citrate cycle (TCA cycle)
Organism: Thermoanaerobacter sp. X514
6 reactions and 5 genes.
The model file names no subsystems; reactions are grouped by the subsystem or pathway that their identifiers have in BiGG, VMH, KEGG or MetaCyc, so a group may be only a fragment of its pathway.

1. citrate hydro-lyase (rxn00974), EC 4.2.1.3, 4.2.1.4
   Citrate <-> H2O + cis-Aconitate  (cytosol)
   Genes: peg_402

2. isocitrate hydro-lyase (rxn01388), EC 4.2.1.3
   Isocitrate <-> H2O + cis-Aconitate  (cytosol)
   Genes: peg_402

3. (S)-Malate hydro-lyase (rxn00799), EC 4.2.1.2
   L-Malate <-> Fumarate + H2O  (cytosol)
   Genes: peg_1739 and peg_1740

4. Isocitrate:NADP+ oxidoreductase (decarboxylating) (rxn01387), EC 1.1.1.42
   NADP + Isocitrate <-> H+ + Oxalosuccinate + NADPH  (cytosol)
   Genes: peg_319

5. Oxalosuccinate:NADP+ oxidoreductase (decarboxylating) (rxn00199), EC 1.1.1.42, 4.1.1.-
   H+ + Oxalosuccinate -> 2-Oxoglutarate + CO2  (cytosol)
   Genes: peg_319

6. Pyruvate:carbon-dioxide ligase (ADP-forming) (rxn00250), EC 6.4.1.1
   ATP + Pyruvate + H2CO3 <-> ADP + H+ + Oxaloacetate + Phosphate  (cytosol)
   Genes: peg_1545

Genes: peg_402, peg_1739, peg_1740, peg_319, peg_1545